Path2Models BMID000000141969: Retinol metabolism
Organism: Neisseria meningitidis serogroup C (strain 053442)
3 reactions and 3 genes.
The model assigns no subsystems; reactions are grouped by the KEGG pathway of their KEGG reaction, so a group may be only a fragment of its pathway. Arrows are two-way because the pipeline did not curate directions.

reaction | equation | compartment | EC | gene rule | PMID
retinol:NAD+ oxidoreductase | H(+) + NADH(2-) + retinal <=> all-trans-retinol + NAD(+) | intracellular | 1.1.1.1, 1.1.1.105 | NMCC_0488 or NMCC_1217 | -
retinol: NADP+ oxidoreductase | H(+) + retinal + NADPH <=> all-trans-retinol + NADP(+) | intracellular | 1.1.1.-, 1.1.1.105, 1.1.1.300 | NMCC_0488 or NMCC_1217 | -
retinyl-palmitate palmitohydrolase | H2O + all-trans-retinyl palmitate <=> H(+) + palmitate + all-trans-retinol | intracellular | 3.1.1.-, 3.1.1.1, 3.1.1.13, 3.1.1.21, 3.1.1.3, 3.1.1.64 | MetaCyc_GJ7Z_1216_MONOMER | -

Genes: NMCC_0488, NMCC_1217, MetaCyc_GJ7Z_1216_MONOMER